# Carbon fixation pathways in prokaryotes - Staphylococcus aureus subsp. aureus ST228/18412 (MRSA)
KEGG pathway sauv00720
Organism: Staphylococcus aureus subsp. aureus ST228/18412 (MRSA) (Prokaryotes > Bacteria > Bacilli > Staphylococcus)
Projected from a reference pathway through KEGG orthologs, so not all of it need apply to this organism.
Class: Metabolism > Energy metabolism

Phosphate acetyltransferase-acetate kinase pathway, acetyl-CoA => acetate (module M00579, complete in this genome)
1) Acetyl-CoA <=> Acetyl phosphate. Acetyl-CoA + Orthophosphate <=> CoA + Acetyl phosphate (R00230, EC 2.3.1.8). Catalysed by phosphate acetyltransferase: pta (SAI7S6_1004530).
2) Acetyl phosphate <=> Acetate. ATP + Acetate <=> ADP + Acetyl phosphate (R00315, EC 2.7.2.1). Catalysed by acetate kinase: ackA (SAI7S6_1012510).

Reductive citrate cycle (Arnon-Buchanan cycle) (module M00173, partly present)
1) Acetyl-CoA => Pyruvate. 2 Reduced ferredoxin + Acetyl-CoA + CO2 + 2 H+ <=> 2 Oxidized ferredoxin + Pyruvate + CoA (R01196, EC 1.2.7.11). Catalysed by 2-oxoglutarate/2-oxoacid ferredoxin oxidoreductase subunit alpha: SAI7S6_1009280; 2-oxoglutarate/2-oxoacid ferredoxin oxidoreductase subunit beta: SAI7S6_1009290.
2) Pyruvate => Phosphoenolpyruvate. Reaction R00199 or R00206. No gene is listed for this step.
3) Phosphoenolpyruvate => Oxaloacetate. Reaction R00345. No gene is listed for this step.
  Alternative to steps 2-3: Pyruvate => Oxaloacetate. ATP + Pyruvate + HCO3- <=> ADP + Orthophosphate + Oxaloacetate (R00344, EC 6.4.1.1). Catalysed by pyruvate carboxylase: pycA (SAI7S6_1007930).
4) Oxaloacetate => (S)-Malate. Reaction R00342. No gene is listed for this step.
5) (S)-Malate <=> Fumarate. (S)-Malate <=> Fumarate + H2O (R01082, EC 4.2.1.2). Catalysed by fumarate hydratase, class II: fumC (SAI7S6_1013720).
6) Fumarate <=> Succinate. Quinone + Succinate <=> Hydroquinone + Fumarate (R02164, EC 1.3.5.1). Catalysed by succinate dehydrogenase flavoprotein subunit: sdhA (SAI7S6_1008180); succinate dehydrogenase iron-sulfur subunit: sdhB (SAI7S6_1008190); succinate dehydrogenase cytochrome b subunit: sdhC (SAI7S6_1008170).
7) Succinate => Succinyl-CoA. ATP + Succinate + CoA <=> ADP + Orthophosphate + Succinyl-CoA (R00405, EC 6.2.1.5). Catalysed by succinyl-CoA synthetase alpha subunit: sucD (SAI7S6_1008900); succinyl-CoA synthetase beta subunit: sucC (SAI7S6_1008890).
8) Succinyl-CoA => 2-Oxoglutarate. 2 Reduced ferredoxin + Succinyl-CoA + CO2 + 2 H+ <=> 2 Oxidized ferredoxin + 2-Oxoglutarate + CoA (R01197, EC 1.2.7.11, 1.2.7.3). Catalysed by 2-oxoglutarate/2-oxoacid ferredoxin oxidoreductase subunit alpha: SAI7S6_1009280; 2-oxoglutarate/2-oxoacid ferredoxin oxidoreductase subunit beta: SAI7S6_1009290.
9) 2-Oxoglutarate => Isocitrate. Isocitrate + NADP+ <=> 2-Oxoglutarate + CO2 + NADPH + H+ (R00267, EC 1.1.1.42). Catalysed by isocitrate dehydrogenase: icd (SAI7S6_1012360).
10) Isocitrate => cis-Aconitate. Isocitrate <=> cis-Aconitate + H2O (R01900, EC 4.2.1.3). Catalysed by aconitate hydratase A / 2-methylisocitrate dehydratase: acnA (SAI7S6_1009700).
11) cis-Aconitate => Citrate. Citrate <=> cis-Aconitate + H2O (R01325, EC 4.2.1.3). Catalysed by aconitate hydratase A / 2-methylisocitrate dehydratase: acnA.
12) Citrate => (3S)-Citryl-CoA. Reaction R01322. No gene is listed for this step.
13) (3S)-Citryl-CoA => Oxaloacetate + Acetyl-CoA. Reaction R00354. No gene is listed for this step.

Further reactions
  Acetyl-CoA => Malonyl-CoA. ATP + Acetyl-CoA + HCO3- <=> ADP + Orthophosphate + Malonyl-CoA (R00742, EC 6.4.1.2). Catalysed by acetyl-CoA carboxylase, biotin carboxylase subunit: accC (SAI7S6_1011100), SAI7S6_1011690; acetyl-CoA carboxylase carboxyl transferase subunit alpha: accA (SAI7S6_1012410); acetyl-CoA carboxylase carboxyl transferase subunit beta: accD (SAI7S6_1012420); acetyl-CoA carboxylase biotin carboxyl carrier protein: accB (SAI7S6_1011110).
  Acetoacetyl-CoA => Acetyl-CoA. 2 Acetyl-CoA <=> CoA + Acetoacetyl-CoA (R00238, EC 2.3.1.9). Catalysed by acetyl-CoA C-acetyltransferase: SAI7S6_1002720, SAI7S6_1004460.
  Formate + Tetrahydrofolate => 10-Formyltetrahydrofolate. Tetrahydrofolate + Formate + ATP <=> ADP + Orthophosphate + 10-Formyltetrahydrofolate (R00943, EC 6.3.4.3). Catalysed by formate--tetrahydrofolate ligase: fhs (SAI7S6_1012710).
  10-Formyltetrahydrofolate => 5,10-Methenyltetrahydrofolate. 5,10-Methenyltetrahydrofolate + H2O <=> 10-Formyltetrahydrofolate + H+ (R01655, EC 3.5.4.9). Catalysed by methylenetetrahydrofolate dehydrogenase (NADP+) / methenyltetrahydrofolate cyclohydrolase: folD (SAI7S6_1007530).
  5,10-Methenyltetrahydrofolate => 5,10-Methylenetetrahydrofolate. 5,10-Methylenetetrahydrofolate + NADP+ <=> 5,10-Methenyltetrahydrofolate + NADPH (R01220, EC 1.5.1.5). Catalysed by methylenetetrahydrofolate dehydrogenase (NADP+) / methenyltetrahydrofolate cyclohydrolase: folD.
  Acetate => Acetyl-CoA. ATP + Acetate + CoA <=> AMP + Diphosphate + Acetyl-CoA (R00235, EC 6.2.1.1). Catalysed by acetyl-CoA synthetase: acsA (SAI7S6_1012720), SAI7S6_1019480.

Modules complete in this genome
  Phosphate acetyltransferase-acetate kinase pathway, acetyl-CoA => acetate (M00579)
